AGORA2 Bradyrhizobium yuanmingense CCBAU 05623: Ubiquinone and other terpenoid-quinone biosynthesis
Organism: Bradyrhizobium yuanmingense CCBAU 05623
20 reactions and 9 genes.

- 2-Octaprenyl-3-methyl-6-methoxy-1,4-benzoquinone + NADPH + O2 => H2O + NADP+ + 2-Octaprenyl-3-methyl-5-hydroxy-6-methoxy-1,4-benzoquinone in the cytosol. oxidoreductase (EC 1.14.13.-), encoded by IC58_RS14080. MetaNetX MNXR60025.
- S-Adenosyl-L-methionine + 2-Octaprenyl-3-methyl-5-hydroxy-6-methoxy-1,4-benzoquinone <=> S-Adenosyl-L-homocysteine + Ubiquinone-8 in the cytosol. 3-demethylubiquinone-9 3-o-methyltransferase (EC 2.1.1.64), encoded by IC58_RS25420. MetaNetX MNXR85363.
- S-Adenosyl-L-homocysteine + H+ + Menaquinone 7 => 2-Demethylmenaquinone 7 + S-Adenosyl-L-methionine in the cytosol. S-adenosylmethione:2-demthylmenaquinone methyltransferase (menaquinone 7), reversed (EC 2.1.1.163), no gene assigned. MetaNetX MNXR81103.
- 2-Demethylmenaquinone 7 + CO2 + NADH + Diphosphate => 1,4-Dihydroxy-2-naphthoate + all-trans-Heptaprenyl diphosphate + NAD+ in the cytosol. 1,4-dihydroxy-2-naphthoate polyprenyltransferase (EC 2.5.1.74), no gene assigned. MetaNetX MNXR79883.
- 1,4-Dihydroxy-2-naphthoate + H+ + all-trans-Octaprenyl diphosphate => 2-Demethylmenaquinol 8 + CO2 + Diphosphate in the cytosol. 1,4-dihydroxy-2-naphthoate octaprenyltransferase (EC 2.5.1.74), no gene assigned. MetaNetX MNXR55224.
- 2-Demethylmenaquinol 8 + S-Adenosyl-L-methionine => S-Adenosyl-L-homocysteine + H+ + Menaquinol 8 in the cytosol. S-adenosylmethione:2-demthylmenaquinole methyltransferase (menaquinone 8) (EC 2.1.1.163), no gene assigned. MetaNetX MNXR710.
- S-Adenosyl-L-methionine + Demethylphylloquinone <=> S-Adenosyl-L-homocysteine + H+ + phylloquinone in the cytosol. 2-heptaprenyl-1,4-naphthoquinone methyltransferase (EC 2.1.1.163) (EC 2.1.1.-), encoded by IC58_RS37970 or IC58_RS35865 or IC58_RS38275. MetaNetX MNXR74897.
- 2-Demethylmenaquinone 8 + S-Adenosyl-L-methionine => S-Adenosyl-L-homocysteine + H+ + Menaquinone 8 in the cytosol. S-adenosylmethione:2-demthylmenaquinone methyltransferase (menaquinone 8), encoded by IC58_RS35865 or IC58_RS37970 or IC58_RS38275.
- 2-Octaprenyl-3-methyl-5-hydroxy-6-methoxy-1,4-benzoquinol + S-Adenosyl-L-methionine => S-Adenosyl-L-homocysteine + H+ + Ubiquinol-8 in the cytosol. 3-Dimethylubiquinonol 3-methyltransferase (EC 2.1.1.64), no gene assigned. MetaNetX MNXR1632.
- 2-Octaprenyl-6-hydroxyphenol + S-Adenosyl-L-methionine => 2-Octaprenyl-6-methoxyphenol + S-Adenosyl-L-homocysteine + H+ in the cytosol. 2-octaprenyl-6-hydroxyphenol methylase (EC 2.1.1.222, 2.1.1.64), encoded by IC58_RS25420. MetaNetX MNXR3953.
- 2-Octaprenyl-6-methoxyphenol + O2 => 2-Octaprenyl-6-methoxy-1,4-benzoquinone + H2O in the cytosol. 2-octaprenyl-6-methoxyphenol hydroxylase (EC 1.14.13.-), encoded by IC58_RS16600. MetaNetX MNXR80794.
- 2-Octaprenyl-6-methoxyphenol + 2 ATP + 3 H2O + NAD+ => 2-Octaprenyl-6-methoxy-1,4-benzoquinol + 2 ADP + 3 H+ + NADH + 2 phosphate in the cytosol. 2-octaprenyl-6-methoxyphenol hydroxylase (anaerobic) (EC 1.14.13.-), no gene assigned.
- 2-Octaprenyl-6-methoxy-1,4-benzoquinol + S-Adenosyl-L-methionine => 2-Octaprenyl-3-methyl-6-methoxy- 1,4-benzoquinol + S-Adenosyl-L-homocysteine + H+ in the cytosol. 2-Octaprenyl-6-methoxy-benzoquinol methylase (EC 2.1.1.201), no gene assigned. MetaNetX MNXR69584.
- 2-Octaprenyl-3-methyl-6-methoxy- 1,4-benzoquinol + 2 ATP + 3 H2O + NAD+ => 2-Octaprenyl-3-methyl-5-hydroxy-6-methoxy-1,4-benzoquinol + 2 ADP + 3 H+ + NADH + 2 phosphate in the cytosol. 2-Octaprenyl-3-methyl-6-methoxy-1,4-benzoquinol hydroxylase (anaerobic) (EC 1.14.13.-), no gene assigned. MetaNetX MNXR69587.
- chorismate => 4-hydroxybenzoate + Pyruvate in the cytosol. Chorismate pyruvate lyase (EC 4.1.3.40), no gene assigned. MetaNetX MNXR1161.
- 4-hydroxybenzoate + all-trans-Octaprenyl diphosphate => 3-Octaprenyl-4-hydroxybenzoate + Diphosphate in the cytosol. Hydroxybenzoate octaprenyltransferase (EC 2.5.1.39), encoded by IC58_RS17290. MetaNetX MNXR55621.
- 3-Octaprenyl-4-hydroxybenzoate + H+ => 2-Octaprenylphenol + CO2 in the cytosol. Octaprenyl-hydroxybenzoate decarboxylase (EC 4.1.1.-), no gene assigned. MetaNetX MNXR3978.
- 2-Octaprenylphenol + H+ + NADPH + O2 => 2-Octaprenyl-6-hydroxyphenol + H2O + NADP+ in the cytosol. R04987 (EC 1.14.13.-), encoded by IC58_RS19945. MetaNetX MNXR15867.
- 2-Octaprenylphenol + 2 ATP + 3 H2O + NAD+ => 2-Octaprenyl-6-hydroxyphenol + 2 ADP + 3 H+ + NADH + 2 phosphate in the cytosol. 2-Octaprenylphenol hydroxylase (anaerobic), no gene assigned. MetaNetX MNXR3981.
- 2-Succinyl-6-hydroxy-2,4-cyclohexadiene-1-carboxylate => H2O + o-Succinylbenzoate in the cytosol. O-succinylbenzoate-CoA synthase (EC 4.2.1.-), encoded by IC58_RS08165. MetaNetX MNXR4945.

Genes: IC58_RS14080, IC58_RS16600, IC58_RS35865, IC58_RS37970, IC58_RS38275, IC58_RS25420, IC58_RS17290, IC58_RS19945, IC58_RS08165